Exchange/demand reaction in Staphylococcus aureus M0602
Subsystem of AGORA2 Staphylococcus aureus M0602, a genome-scale metabolic model of Staphylococcus aureus M0602, version 2.01. It holds 183 reactions and 113 genes.

reaction | equation | compartment | EC | gene rule | PMID
DM_atp_c_: Demand for ATP, Cytosolic | ATP + H2O => ADP + H+ + phosphate | cytosol | - | - | -
dreplication: DNA replication | => DNA replication | cytosol | - | U31_RS11605 and U31_RS08455 and U31_RS10430 and U31_RS07435 and U31_RS07540 and U31_RS17645 and unknown gene and U31_RS15450 and U31_RS09430 and U31_RS10340 and U31_RS07930 and U31_RS08460 and unknown gene and U31_RS17610 and U31_RS09755 and U31_RS09875 and U31_RS11600 and (U31_RS07630 or U31_RS17190 or U31_RS07625 or U31_RS12430) and U31_RS09020 and U31_RS15470 and U31_RS15475 and U31_RS09425 and U31_RS15455 | -
pbiosynthesis: Protein biosynthesis | => Protein biosynthesis | cytosol | - | U31_RS10335 and U31_RS04390 and U31_RS10315 and U31_RS04300 and U31_RS11580 and U31_RS07880 and U31_RS13090 and U31_RS15490 and U31_RS17185 and unknown gene and U31_RS07055 and U31_RS10245 and U31_RS15520 and U31_RS08930 and U31_RS10175 and U31_RS13130 and U31_RS07865 and U31_RS13120 and (U31_RS08360 or U31_RS17890 or U31_RS09700) and U31_RS13175 and U31_RS13140 and U31_RS06130 and U31_RS13015 and U31_RS17770 and U31_RS07060 and U31_RS07340 and U31_RS07960 and U31_RS11585 and U31_RS10510 and U31_RS10320 and U31_RS06765 and U31_RS10705 and U31_RS15445 and U31_RS08045 and U31_RS10095 and unknown gene and U31_RS13100 and U31_RS04350 and U31_RS09820 and U31_RS11575 and U31_RS17675 and U31_RS13160 and U31_RS04360 and U31_RS13055 and (U31_RS0104100 or U31_RS17810) and U31_RS10560 and unknown gene and U31_RS10165 and U31_RS13050 and U31_RS13040 and U31_RS13170 and U31_RS17195 and (U31_RS08365 or U31_RS13110) and U31_RS13145 and U31_RS04685 and U31_RS13150 and U31_RS04385 and U31_RS07490 and U31_RS10090 and U31_RS13165 and U31_RS13105 and U31_RS13135 and U31_RS13085 and U31_RS12545 and U31_RS10035 and U31_RS07450 and U31_RS04310 and U31_RS13125 and U31_RS13155 and U31_RS13180 and U31_RS04355 and U31_RS09870 and U31_RS13060 and U31_RS13010 and U31_RS13080 and U31_RS13115 and U31_RS13095 | -
rtranscription: RNA transcription | => RNA transcription | cytosol | - | U31_RS08010 and U31_RS04370 and unknown gene and U31_RS09750 and U31_RS07535 and U31_RS15545 and U31_RS04375 and U31_RS08945 and U31_RS15440 and unknown gene and U31_RS15550 and U31_RS07875 and U31_RS13045 | -
Boundary reactions, cytosol, leaves the system: 4-Hydroxy-benzyl alcohol; 5-deoxyribose; 5-Methylthio-D-ribose; S-Adenosyl-4-methylthio-2-oxobutanoate; Hydroquinone; Sodium; Biotin; 5-Deoxyadenosine; teichuronic acid (GlcA + GalNac, 45 repeating unit).
Boundary reactions, cytosol, both ways: 4,5-dihydroxy-2,3-pentanedione; Produced biomass; Peptidoglycan polymer (n-1 subunits); Sulfur.
Boundary reactions, extracellular space, both ways: 2-Oxobutanoate; 5-Aminosalicylic Acid (Mesalamine); 7-Aminoclonazepam; Acetate; N-Acetyl-5-Aminosalicylic Acid; Acetaldehyde; N-acetyl-D-glucosamine; N-Acetylisoniazid; N-acetylneuraminate; (R)-Acetoin; Adenine; Adenosine; Adenosylcobalamin; 2-Oxoglutarate; D-alanine; L-alanine; L-alanyl-L-aspartate; L-alanyl-L-glutamine; L-alanyl-L-glutamate; L-alanylglycine; L-alanyl-L-histidine; L-alanyl-L-leucine; L-alanyl-L-threonine; 7-Amino Nitrozepam; L-arabinose; Arbutin; L-arginine; Arsenobetaine; arsenite; arsenate; L-aspartate; Biotin; benzoate; Benzamide; calcium(2+); Cob(I)alamin; Cadmium; L-cysteinylglycine; Chloramphenicol; Choline; Choline sulfate; Citrate; Chloride; Carbon dioxide; Co2+; L-Carnitine; crotonobetaine; Cu2+; L-cysteine; Cytidine; Clonazepam; 2-deoxyadenosine; Deoxycytidine; Gemcitabine; 2,2-Difluorodeoxyuridine; Deoxyguanosine; Diacetyl; Deoxyinosine; 2-deoxy-D-ribose; Deoxyuridine; Ethanol; formaldehyde; Fe2+; Fe3+; Ferrichrome; Folate; Formate; D-Fructose; L-Fucose 1-phosphate; D-Glucose 6-phosphate; D-Galactose; galactitol; D-Glucosamine; gamma-butyrobetaine; D-glucose; D-gluconate; L-glutamine; L-glutamate; Glycine; Glycyl-L-asparagine; Glycyl-L-aspartate; glycine betaine; Glycerol; Glycerol 3-phosphate; Gly-Cys; Glycyl-L-glutamine; Glycyl-L-glutamate; Glycylleucine; Glycyl-L-methionine; Glycylphenylalanine; Glycylproline; Glycyl-L-tyrosine; proton; Water; Hydrogen sulfide; Hg2+; L-histidine; L-isoleucine; Inosine; Isoniazid; potassium; D-lactate; L-lactate; Lactose; L-leucine; L-lysine; L-malate; Maltose; Maltohexaose; maltotriose; D-Mannose; D-Mannose 6-phosphate; methanol; D-Methionine; L-methionine; L-methionyl-L-alanine; L-methionine-R-sulfoxide; L-Methionine Sulfoxide; magnesium; Mn2+; D-Mannitol; Menaquinone 7; Menaquinone 8; Sodium; Nicotinate; Nicotinamide; Nitrosochloramphenicol; Ammonium; nickel; Nitrite; Nitrate; Nitrazepam, Benzalin, Neozepam; O2; Ornithine; Lead; Protoheme; hydrogenphosphate; Pimelate; (R)-Pantothenate; Diphosphate; L-proline; Putrescine; R406; R788 (Fostamatinib); D-ribose; Riboflavin; Salicin; D-glucitol; D-serine; L-serine.
Boundary reactions, extracellular space, both ways: Siroheme; sulfate; Spermidine; Succinate; Sucrose; Thiamin; Thymidine; trimethylamine; Trimethylamine N-oxide; Trehalose; uracil; Urea; Uridine; L-valine; Xanthine; Zinc.

Genes: U31_RS11605, U31_RS08455, U31_RS10430, U31_RS07435, U31_RS07540, U31_RS17645, U31_RS15450, U31_RS09430, U31_RS10340, U31_RS07930, U31_RS08460, U31_RS17610, U31_RS09755, U31_RS09875, U31_RS11600, U31_RS07630, U31_RS17190, U31_RS07625, U31_RS12430, U31_RS09020, U31_RS15470, U31_RS15475, U31_RS09425, U31_RS15455, U31_RS10335, U31_RS04390, U31_RS10315, U31_RS04300, U31_RS11580, U31_RS07880, U31_RS13090, U31_RS15490, U31_RS17185, U31_RS07055, U31_RS10245, U31_RS15520, U31_RS08930, U31_RS10175, U31_RS13130, U31_RS07865, U31_RS13120, U31_RS08360, U31_RS17890, U31_RS09700, U31_RS13175, U31_RS13140, U31_RS06130, U31_RS13015, U31_RS17770, U31_RS07060, U31_RS07340, U31_RS07960, U31_RS11585, U31_RS10510, U31_RS10320, U31_RS06765, U31_RS10705, U31_RS15445, U31_RS08045, U31_RS10095, U31_RS13100, U31_RS04350, U31_RS09820, U31_RS11575, U31_RS17675, U31_RS13160, U31_RS04360, U31_RS13055, U31_RS0104100, U31_RS17810, U31_RS10560, U31_RS10165, U31_RS13050, U31_RS13040, U31_RS13170, U31_RS17195, U31_RS08365, U31_RS13110, U31_RS13145, U31_RS04685, U31_RS13150, U31_RS04385, U31_RS07490, U31_RS10090, U31_RS13165, U31_RS13105, U31_RS13135, U31_RS13085, U31_RS12545, U31_RS10035, U31_RS07450, U31_RS04310, U31_RS13125, U31_RS13155, U31_RS13180, U31_RS04355, U31_RS09870, U31_RS13060, U31_RS13010, U31_RS13080, U31_RS13115, U31_RS13095, U31_RS08010, U31_RS04370, U31_RS09750, U31_RS07535, U31_RS15545, U31_RS04375, U31_RS08945, U31_RS15440, U31_RS15550, U31_RS07875, U31_RS13045